Cardiolipin Biosynthesis CL(i-13:0/18:2(9Z,11Z)/24:0/a-25:0) (SMP0702656)

Organism: Rattus norvegicus
Category: Metabolite Pathway / Metabolic
Propagated by homology from SMP0242215

Description:
Cardiolipin (CL) is an important component of the inner mitochondrial membrane where it constitutes about 20% of the total lipid composition. It is essential for the optimal function of numerous enzymes that are involved in mitochondrial energy metabolism (Wikipedia). Cardiolipin biosynthesis occurs mainly in the mitochondria, but there also exists an alternative synthesis route for CDP-diacylglycerol that takes place in the endoplasmic reticulum. This second route may supplement this pathway. All membrane-localized enzymes are coloured dark green in the image. First, dihydroxyacetone phosphate (or glycerone phosphate) from glycolysis is used by the cytosolic enzyme glycerol-3-phosphate dehydrogenase [NAD(+)] to synthesize sn-glycerol 3-phosphate. Second, the mitochondrial outer membrane enzyme glycerol-3-phosphate acyltransferase esterifies an acyl-group to the sn-1 position of sn-glycerol 3-phosphate to form 1-acyl-sn-glycerol 3-phosphate (lysophosphatidic acid or LPA). Third, the enzyme 1-acyl-sn-glycerol-3-phosphate acyltransferase converts LPA into phosphatidic acid (PA or 1,2-diacyl-sn-glycerol 3-phosphate) by esterifying an acyl-group to the sn-2 position of the glycerol backbone. PA is then transferred to the inner mitochondrial membrane to continue cardiolipin synthesis. Fourth, magnesium-dependent phosphatidate cytidylyltransferase catalyzes the conversion of PA into CDP-diacylglycerol. Fifth, CDP-diacylglycerol--glycerol-3-phosphate 3-phosphatidyltransferase synthesizes phosphatidylglycerophosphate (PGP). Sixth, phosphatidylglycerophosphatase and protein-tyrosine phosphatase dephosphorylates PGP to form phosphatidylglycerol (PG). Last, cardiolipin synthase catalyzes the synthesis of cardiolipin by transferring a phosphatidyl group from a second CDP-diacylglycerol to PG. It requires a divalent metal cation cofactor.

References:
PMID 15057822, PMID 22673903, PMID 15489334, PMID 15632090